unknown_taxon_SEED_model (freiburgermsu/CommScores): Glyoxylate and dicarboxylate metabolism
Organism: an organism or community that the file does not name
10 reactions and 35 genes.
The model file names no subsystems; reactions are grouped by the subsystem or pathway that their identifiers have in BiGG, VMH, KEGG or MetaCyc, so a group may be only a fragment of its pathway.

- NAD + Glycerate ⇌ NADH + H+ + Tartronate semialdehyde in the cytosol. Glycerate NAD plus oxidoreductase (EC 1.1.1.60), encoded by LA_S10_assembly.RAST.CDS.3062 or LA_S10_assembly.RAST.CDS.3062_mRNA.
- NADP + Glycerate ⇌ NADPH + H+ + Tartronate semialdehyde in the cytosol. Glycerate NADP plus oxidoreductase (EC 1.1.1.60), encoded by LA_S10_assembly.RAST.CDS.3062 or LA_S10_assembly.RAST.CDS.3062_mRNA.
- Isocitrate → Succinate + Glyoxalate in the cytosol. isocitrate glyoxylate lyase succinate forming (EC 4.1.3.1), encoded by LA_S10_assembly.RAST.CDS.3663 or LA_S10_assembly.RAST.CDS.3663_mRNA.
- NADH + Glyoxalate + H+ → NAD + Glycolate in the cytosol. Glycolate:NAD+ oxidoreductase (EC 1.1.1.26, 1.1.1.29, 1.1.99.14), encoded by LA_S10_assembly.RAST.CDS.493.
- 4-Hydroxy-2-oxoglutarate ⇌ Pyruvate + Glyoxalate in the cytosol. 4 hydroxy 2 oxoglutarate glyoxylate lyase pyruvate forming (EC 4.1.3.16, 4.1.3.42), encoded by LA_S10_assembly.RAST.CDS.1513 and LA_S10_assembly.RAST.CDS.1513.
- H2O + NAD + Glycolaldehyde → NADH + 2 H+ + Glycolate in the cytosol. glycolaldehyde:NAD+ oxidoreductase (EC 1.2.1.21), encoded by LA_S10_assembly.RAST.CDS.33.
- 2 H2O + O2 → 2 H2O2 in the cytosol. hydrogen-peroxide:hydrogen-peroxide oxidoreductase (EC 1.11.1.21, 1.11.1.6), encoded by (LA_S10_assembly.RAST.CDS.329 or LA_S10_assembly.RAST.CDS.329_mRNA) or (LA_S10_assembly.RAST.CDS.3804 or LA_S10_assembly.RAST.CDS.3804_mRNA).
- H2O + 10-Formyltetrahydrofolate → Formate + H+ + Tetrahydrofolate in the cytosol. 10-Formyltetrahydrofolate amidohydrolase (EC 3.5.1.10), encoded by LA_S10_assembly.RAST.CDS.1624 or LA_S10_assembly.RAST.CDS.1624_mRNA.
- NAD + Formate → NADH + CO2 in the cytosol. Formate:NAD+ oxidoreductase (EC 1.17.1.9, 1.2.1.2), encoded by (LA_S10_assembly.RAST.CDS.1587 or LA_S10_assembly.RAST.CDS.1587_mRNA) and (LA_S10_assembly.RAST.CDS.1815 or LA_S10_assembly.RAST.CDS.1816) and (LA_S10_assembly.RAST.CDS.1818 or LA_S10_assembly.RAST.CDS.1818_mRNA or LA_S10_assembly.RAST.CDS.287 or LA_S10_assembly.RAST.CDS.287_mRNA) and (LA_S10_assembly.RAST.CDS.1817 or LA_S10_assembly.RAST.CDS.1817_mRNA or LA_S10_assembly.RAST.CDS.288 or LA_S10_assembly.RAST.CDS.288_mRNA) and (LA_S10_assembly.RAST.CDS.3859 or LA_S10_assembly.RAST.CDS.3859_mRNA) and (LA_S10_assembly.RAST.CDS.3860 or LA_S10_assembly.RAST.CDS.3860_mRNA) and (LA_S10_assembly.RAST.CDS.289 or LA_S10_assembly.RAST.CDS.289_mRNA or LA_S10_assembly.RAST.CDS.3857 or LA_S10_assembly.RAST.CDS.3858).
- H2O + 2-Phosphoglycolate → Phosphate + Glycolate in the cytosol. 2-Phosphoglycolate phosphohydrolase (EC 3.1.3.18), encoded by LA_S10_assembly.RAST.CDS.3509 or LA_S10_assembly.RAST.CDS.3509_mRNA.